One subsystem of blankName (JBiaggi/GECKO), a genome-scale metabolic model of Yarrowia lipolytica CLIB122: 10 reactions.

reaction | equation | compartment | EC | gene rule | PMID
GDP transport | GDP [Golgi] -> GDP [cytoplasm] | several | - | - | -
GDP transport (reversible) | GDP [cytoplasm] -> GDP [Golgi] | several | - | - | -
water diffusion | H2O [cytoplasm] -> H2O [Golgi] | several | - | - | -
water diffusion (reversible) | H2O [Golgi] -> H2O [cytoplasm] | several | - | - | -
complex sphingolipid transport | complex sphingolipid [Golgi] -> complex sphingolipid [cytoplasm] | several | - | - | -
complex sphingolipid transport (reversible) | complex sphingolipid [cytoplasm] -> complex sphingolipid [Golgi] | several | - | - | -
GDP-alpha-D-mannose transport | GDP-alpha-D-mannose [cytoplasm] -> GDP-alpha-D-mannose [Golgi] | several | - | - | -
GDP-alpha-D-mannose transport (reversible) | GDP-alpha-D-mannose [Golgi] -> GDP-alpha-D-mannose [cytoplasm] | several | - | - | -
H+ diffusion | H+_p+1 [cytoplasm] -> H+_p+1 [Golgi] | several | - | - | -
H+ diffusion (reversible) | H+_p+1 [Golgi] -> H+_p+1 [cytoplasm] | several | - | - | -

Subsystem: Transport, Golgi